Glycolysis / Gluconeogenesis in [Eubacterium] siraeum DSM 15702
Subsystem of . (ModelSEED/MicrobiomeNotebooks), a genome-scale metabolic model of [Eubacterium] siraeum DSM 15702. It holds 14 reactions and 20 genes.
The model file names no subsystems; reactions are grouped by the subsystem or pathway that their identifiers have in BiGG, VMH, KEGG or MetaCyc, so a group may be only a fragment of its pathway.

reaction | equation | compartment | EC | gene rule | PMID
rxn00781_c0: D-Glyceraldehyde-3-phosphate:NAD+ oxidoreductase(phosphorylating) | NAD + Phosphate + Glyceraldehyde3-phosphate ⇌ NADH + H+ + 1,3-Bisphospho-D-glycerate | cytosol | 1.2.1.12, 1.2.1.59 | EIBLKL_06185 | -
rxn01100_c0: ATP:3-phospho-D-glycerate 1-phosphotransferase | ATP + 3-Phosphoglycerate ⇌ ADP + 1,3-Bisphospho-D-glycerate | cytosol | 2.7.2.3 | EIBLKL_01695 | -
rxn00305_c0: GTP:oxaloacetate carboxy-lyase (adding GTP;phosphoenolpyruvate-forming) | Oxaloacetate + GTP → CO2 + GDP + Phosphoenolpyruvate | cytosol | 4.1.1.32 | EIBLKL_08325 | -
rxn00148_c0: ATP:pyruvate 2-O-phosphotransferase | ADP + Phosphoenolpyruvate + H+ → ATP + Pyruvate | cytosol | 2.7.1.40 | EIBLKL_12075 | -
rxn00011_c0: pyruvate:thiamin diphosphate acetaldehydetransferase (decarboxylating) | Pyruvate + TPP + H+ → CO2 + 2-Hydroxyethyl-ThPP | cytosol | 1.2.4.1, 2.2.1.6, 4.1.1.1 | EIBLKL_02420 or EIBLKL_10815 or EIBLKL_02425 or EIBLKL_10820 | -
rxn13974_c0: pyruvate:ferredoxin 2-oxidoreductase (CoA-acetylating) | CoA + Pyruvate + 2 Oxidizedferredoxin → CO2 + Acetyl-CoA + H+ + 2 Reducedferredoxin | cytosol | 1.2.7.-, 1.2.7.1 | EIBLKL_02895 or EIBLKL_02890 or EIBLKL_02885 | -
rxn00499_c0: (S)-Lactate:NAD+ oxidoreductase | NADH + Pyruvate + H+ → L-Lactate + NAD | cytosol | 1.1.1.27 | - | -
rxn00747_c0: D-glyceraldehyde-3-phosphate aldose-ketose-isomerase | Glyceraldehyde3-phosphate ⇌ Glycerone-phosphate | cytosol | 5.3.1.1 | EIBLKL_01690 | -
rxn01106_c0: 2-Phospho-D-glycerate 2,3-phosphomutase | 2-Phospho-D-glycerate ⇌ 3-Phosphoglycerate | cytosol | 5.4.2.1, 5.4.2.11, 5.4.2.12 | EIBLKL_01685 | -
rxn00543_c0: Ethanol:NAD+ oxidoreductase | NAD + Ethanol ⇌ NADH + H+ + Acetaldehyde | cytosol | 1.1.1.1, 1.1.1.71 | EIBLKL_00730 or EIBLKL_11955 | -
rxn00175_c0: Acetate:CoA ligase (AMP-forming) | ATP + CoA + Acetate → PPi + AMP + Acetyl-CoA + H+ | cytosol | 6.2.1.1 | EIBLKL_04630 | -
rxn01171_c0: D-glucose 1-epimerase | D-Glucose ⇌ beta-D-Glucose | cytosol | 5.1.3.3 | EIBLKL_05845 or EIBLKL_07770 | -
rxn15249_c0: ATP:alpha-D-glucose 6-phosphotransferase | ATP + ALPHA-D-GLUCOSE ⇌ ADP + H+ + 6-O-phosphonato-alpha-D-glucopyranose | cytosol | 2.7.1.1, 2.7.1.2 | EIBLKL_05645 or EIBLKL_08890 | -
rxn00459_c0: 2-phospho-D-glycerate hydro-lyase (phosphoenolpyruvate-forming) | 2-Phospho-D-glycerate → H2O + Phosphoenolpyruvate | cytosol | 4.2.1.11 | - | -